diacylglycerol synthesis, chloroplast in Arabidopsis thaliana
Subsystem of Model Exported from COBRA Toolbox (emilpaulitz/PCM), a genome-scale metabolic model of Arabidopsis thaliana. It holds 4 reactions.

1. phosphatic acid phosphatase, EC 3.1.3.4
   H2O, water [chloroplast] + [GP1001] PA(16:0/16:0) [chloroplastMembrane] => Orthophosphate [chloroplast] + [GL0201] DG(16:0/16:0) [chloroplastMembrane]
   Evidence: PMID 17652095
   KEGG R02239; MetaNetX MNXR147572

2. phosphatic acid phosphatase, EC 3.1.3.4
   H2O, water [chloroplast] + [GP1001] PA(18:1(9Z)/16:0), prokaryotic [chloroplastMembrane] => Orthophosphate [chloroplast] + [GL0201] DG(18:1(9Z)/16:0), prokaryotic [chloroplastMembrane]
   Evidence: PMID 17652095
   KEGG R02239; MetaNetX MNXR147572

3. phosphatic acid phosphatase, EC 3.1.3.4
   H2O, water [chloroplast] + [GP1001] PA(16:0/18:2(9Z,12Z)), eukaryotic [chloroplastMembrane] => Orthophosphate [chloroplast] + [GL0201] DG(16:0/18:2(9Z,12Z)), eukaryotic [chloroplastMembrane]
   Evidence: PMID 17652095
   KEGG R02239; MetaNetX MNXR147572

4. phosphatic acid phosphatase, EC 3.1.3.4
   H2O, water [chloroplast] + [GP1001] PA(18:2(9Z,12Z)/18:2(9Z,12Z)) [chloroplastMembrane] => Orthophosphate [chloroplast] + [GL0201] DG(18:2(9Z,12Z)/18:2(9Z,12Z)) [chloroplastMembrane]
   Evidence: PMID 17652095
   KEGG R02239; MetaNetX MNXR147572